Pathway: Glycine, serine and threonine metabolism - Pseudomonas sp. DTU12.3
KEGG pathway psdu00260
Organism: Pseudomonas sp. DTU12.3 (Prokaryotes > Bacteria > other Gammaproteobacteria > Pseudomonas)
Projected from a reference pathway through KEGG orthologs, so not all of it need apply to this organism.
Only part of this genome's gene assignments is listed here.
Class: Metabolism > Amino acid metabolism

Threonine biosynthesis, aspartate => homoserine => threonine (module M00018, partly present)
1) L-Aspartate => 4-Phospho-L-aspartate. Reaction R00480.
2) 4-Phospho-L-aspartate => L-Aspartate 4-semialdehyde. L-Aspartate 4-semialdehyde + Orthophosphate + NADP+ <=> 4-Phospho-L-aspartate + NADPH + H+ (R02291, EC 1.2.1.11). Catalysed by aspartate-semialdehyde dehydrogenase: asd (C2E19_19790).
3) L-Aspartate 4-semialdehyde <=> L-Homoserine. Reaction R01773 or R01775.
4) L-Homoserine => O-Phospho-L-homoserine. ATP + L-Homoserine <=> ADP + O-Phospho-L-homoserine (R01771, EC 2.7.1.39). Catalysed by phosphoserine / homoserine phosphotransferase: thrH (C2E19_10480).
5) O-Phospho-L-homoserine => L-Threonine. O-Phospho-L-homoserine + H2O <=> L-Threonine + Orthophosphate (R01466, EC 4.2.3.1). Catalysed by threonine synthase: C2E19_06670.

Glycine cleavage system (module M00621, partly present)
1) Glycine + Lipoylprotein => [Protein]-S8-aminomethyldihydrolipoyllysine + CO2. Reaction R03425.
2) [Protein]-S8-aminomethyldihydrolipoyllysine + Tetrahydrofolate <=> Dihydrolipoylprotein + 5,10-Methylenetetrahydrofolate + Ammonia (R04125, EC 2.1.2.10). Catalysed by glycine cleavage system T protein (aminomethyltransferase): gcvT (C2E19_23050), gcvT (C2E19_28480).
3) Dihydrolipoylprotein => Lipoylprotein. Dihydrolipoylprotein + NAD+ <=> Lipoylprotein + NADH + H+ (R03815, EC 1.8.1.4). Catalysed by dihydrolipoyl dehydrogenase: lpdA (C2E19_09740), lpdA (C2E19_18050).
4) From the substrate of step 2: Glycine + Tetrahydrofolate => Ammonia + 5,10-Methylenetetrahydrofolate. Glycine + Tetrahydrofolate + NAD+ <=> 5,10-Methylenetetrahydrofolate + Ammonia + CO2 + NADH + H+ (R01221, EC 1.4.1.27). Catalysed by dihydrolipoyl dehydrogenase: lpdA; glycine cleavage system T protein (aminomethyltransferase): gcvT; glycine cleavage system H protein: gcvH (C2E19_23035), gcvH (C2E19_28475).

Further reactions
  L-Serine => Pyruvate. L-Serine <=> Pyruvate + Ammonia (R00220, EC 4.3.1.19). Catalysed by threonine dehydratase: ilvA (C2E19_14920), ilvA (C2E19_28240).
  O-Phospho-L-serine => L-Serine. O-Phospho-L-serine + H2O <=> L-Serine + Orthophosphate (R00582, EC 3.1.3.3). Catalysed by phosphoserine phosphatase: serB (C2E19_03710); phosphoserine / homoserine phosphotransferase: thrH.
  Choline => Betaine aldehyde. Choline + Acceptor <=> Betaine aldehyde + Reduced acceptor (R01025, EC 1.1.99.1). Catalysed by choline dehydrogenase: betA (C2E19_27520).
  L-Threonine => 2-Oxobutanoate. L-Threonine <=> 2-Oxobutanoate + Ammonia (R00996, EC 4.3.1.19). Catalysed by threonine dehydratase: ilvA.

Modules complete in this genome
  Betaine degradation, bacteria, betaine => pyruvate (M00975)
